Valine, leucine and isoleucine biosynthesis in Staphylococcus lugdunensis (strain HKU09-01)
Subsystem of Path2Models BMID000000141211, a genome-scale metabolic model of Staphylococcus lugdunensis (strain HKU09-01). It holds 24 reactions and 23 genes.
The model assigns no subsystems; reactions are grouped by the KEGG pathway of their KEGG reaction, so a group may be only a fragment of its pathway. Arrows are two-way because the pipeline did not curate directions.

- H2O + citraconate(2-) ⇌ D-erythro-3-methylmalate(2-) in the intracellular. R03898 (EC 4.2.1.35), encoded by SLGD_00962 or SLGD_00963.
- NADH(2-) + CO(2) + 2-oxobutanoate ⇌ D-erythro-3-methylmalate(2-) + NAD(+) in the intracellular. (2R,3S)-3-methylmalate:NAD+ oxidoreductase (EC 1.1.1.85, 1.1.1.n5), encoded by SLGD_00964.
- H(+) + NADH(2-) + (2S)-2-isopropyl-3-oxosuccinate(2-) ⇌ NAD(+) + (2R,3S)-3-isopropylmalate(2-) in the intracellular. 3-Isopropylmalate:NAD+ oxidoreductase (EC 1.1.1.85), encoded by SLGD_00964 or MetaCyc_GHG4_962_MONOMER.
- (2R,3S)-3-isopropylmalate(2-) ⇌ 2-isopropylmaleate(2-) + H2O in the intracellular. 3-Isopropylmalate hydro-lyase (EC 4.2.1.33), encoded by SLGD_00962 or SLGD_00963 or MetaCyc_GHG4_960_MONOMER or MetaCyc_GHG4_961_MONOMER.
- (2S)-2-isopropylmalate(2-) ⇌ 2-isopropylmaleate(2-) + H2O in the intracellular. 2-Isopropylmalate hydro-lyase (EC 4.2.1.33), encoded by SLGD_00962 or SLGD_00963 or MetaCyc_GHG4_960_MONOMER or MetaCyc_GHG4_961_MONOMER.
- H(+) + NADH(2-) + NH4(+) + 4-methyl-2-oxopentanoate ⇌ L-leucine zwitterion + H2O + NAD(+) in the intracellular. L-leucine:NAD+ oxidoreductase (deaminating) (EC 1.4.1.9), encoded by SLGD_02332.
- 4-methyl-2-oxopentanoate + L-glutamate ⇌ L-leucine zwitterion + 2-oxoglutarate in the intracellular. L-Leucine:2-oxoglutarate aminotransferase (EC 2.6.1.42, 2.6.1.6, 2.6.1.67), encoded by SLGD_02332 or MetaCyc_GHG4_2331_MONOMER.
- 3-methyl-2-oxobutanoate + L-glutamate ⇌ L-valine zwitterion + 2-oxoglutarate in the intracellular. L-Valine:2-oxoglutarate aminotransferase (EC 2.6.1.42, 2.6.1.6), encoded by SLGD_02332 or MetaCyc_GHG4_2331_MONOMER.
- 2-oxoglutarate + L-isoleucine zwitterion ⇌ (S)-3-methyl-2-oxovalerate + L-glutamate in the intracellular. L-Isoleucine:2-oxoglutarate aminotransferase (EC 2.6.1.42, 2.6.1.67), encoded by SLGD_02332 or MetaCyc_GHG4_2331_MONOMER.
- H2O + (S)-3-methyl-2-oxovalerate ⇌ (2R,3R)-2,3-dihydroxy-3-methylpentanoate in the intracellular. (R)-2,3-Dihydroxy-3-methylpentanoate hydro-lyase (EC 4.2.1.9), encoded by SLGD_00969 or MetaCyc_GHG4_967_MONOMER.
- H(+) + (R)-3-hydroxy-3-methyl-2-oxopentanoate + NADPH ⇌ (2R,3R)-2,3-dihydroxy-3-methylpentanoate + NADP(+) in the intracellular. (R)-2,3-Dihydroxy-3-methylpentanoate:NADP+ oxidoreductase (isomerizing) (EC 1.1.1.86), encoded by SLGD_00966.
- H(+) + 3-hydroxy-3-methyl-2-oxobutanoate + NADPH ⇌ NADP(+) + 2,3-dihydroxy-3-methylbutanoate in the intracellular. (R)-2,3-Dihydroxy-3-methylbutanoate:NADP+ oxidoreductase (isomerizing) (EC 1.1.1.86), encoded by SLGD_00966.
- 2,3-dihydroxy-3-methylbutanoate ⇌ H2O + 3-methyl-2-oxobutanoate in the intracellular. 2,3-Dihydroxy-3-methylbutanoate hydro-lyase (EC 4.2.1.9), encoded by SLGD_00969 or MetaCyc_GHG4_967_MONOMER.
- H2O + acetyl-CoA(4-) + 3-methyl-2-oxobutanoate ⇌ H(+) + CoA + (2S)-2-isopropylmalate(2-) in the intracellular. acetyl-CoA:3-methyl-2-oxobutanoate C-acetyltransferase (thioester-hydrolysing, carboxymethyl-forming) (EC 2.3.3.13, 4.1.3.12), encoded by SLGD_00965 or MetaCyc_GHG4_963_MONOMER.
- 3-methyl-2-oxobutanoate + L-alanine zwitterion ⇌ L-valine zwitterion + pyruvate in the intracellular. L-Valine:pyruvate aminotransferase (EC 2.6.1.66), encoded by SLGD_02332.
- H(+) + 2-oxobutanoate + pyruvate ⇌ (S)-2-hydroxy-2-ethyl-3-oxobutanoate + CO(2) in the intracellular. pyruvate:2-oxobutanoate acetaldehydetransferase (decarboxylating) (EC 2.2.1.6, 4.1.3.18), encoded by SLGD_00399 or SLGD_00967 or SLGD_00968 or MetaCyc_GHG4_399_MONOMER or MetaCyc_GHG4_965_MONOMER or MetaCyc_GHG4_966_MONOMER.
- (S)-2-hydroxy-2-ethyl-3-oxobutanoate ⇌ (R)-3-hydroxy-3-methyl-2-oxopentanoate in the intracellular. (S)-2-Aceto-2-hydroxybutanoate:NADP+ oxidoreductase (isomerizing) (EC 1.1.1.86, 5.4.99.3), encoded by SLGD_00966.
- H(+) + 2 pyruvate ⇌ CO(2) + 2-acetyllactate in the intracellular. pyruvate:pyruvate acetaldehydetransferase (decarboxylating) (EC 2.2.1.6, 4.1.3.18), encoded by SLGD_00399 or SLGD_00967 or SLGD_00968 or MetaCyc_GHG4_399_MONOMER or MetaCyc_GHG4_965_MONOMER or MetaCyc_GHG4_966_MONOMER.
- 3-hydroxy-3-methyl-2-oxobutanoate ⇌ 2-acetyllactate in the intracellular. 2-Acetolactate methylmutase (EC 1.1.1.86, 5.4.99.3), encoded by SLGD_00966.
- H(+) + (2S)-2-isopropyl-3-oxosuccinate(2-) ⇌ CO(2) + 4-methyl-2-oxopentanoate in the intracellular. R01652 (EC 1.1.1.85), encoded by SLGD_00964.
- H(+) + NADH(2-) + NH4(+) + 3-methyl-2-oxobutanoate ⇌ L-valine zwitterion + H2O + NAD(+) in the intracellular. L-Valine:NAD+ oxidoreductase(deaminating) (EC 1.4.1.23, 1.4.1.9), encoded by SLGD_02332.
- H2O + L-isoleucine zwitterion + NAD(+) ⇌ H(+) + NADH(2-) + NH4(+) + (S)-3-methyl-2-oxovalerate in the intracellular. L-Isoleucine:NAD+ oxidoreductase(deaminating) (EC 1.4.1.9), encoded by SLGD_02332.
- NH4(+) + 2-oxobutanoate ⇌ L-threonine zwitterion in the intracellular. L-threonine ammonia-lyase (2-oxobutanoate-forming) (EC 4.3.1.19), encoded by SLGD_00961 or SLGD_02330 or MetaCyc_GHG4_959_MONOMER or MetaCyc_GHG4_2329_MONOMER.
- H2O + citraconate(2-) ⇌ D-citramalate(2-) in the intracellular. (R)-2-Methylmalate hydro-lyase (EC 4.2.1.35), encoded by SLGD_00962 or SLGD_00963.